One subsystem of SRR9205746.asm1 (Gibbons-Lab/2021_microbiome_course_data), a genome-scale metabolic model of an organism or community that the file does not name: 83 reactions and 4 genes.
The model file names no subsystems; reactions are grouped by the subsystem or pathway that their identifiers have in BiGG, VMH, KEGG or MetaCyc, so a group may be only a fragment of its pathway.

- 2',3'-Cyclic AMP [extracellular space] ⇌ 2',3'-Cyclic AMP [periplasm]. 23cAMP transport via diffusion (extracellular to periplasm), no gene assigned.
- 2',3'-Cyclic CMP [extracellular space] ⇌ 2',3'-Cyclic CMP [periplasm]. 23cCMP transport via diffusion (extracellular to periplasm), no gene assigned.
- 2',3'-Cyclic GMP [extracellular space] ⇌ 2',3'-Cyclic GMP [periplasm]. 23cGMP transport via diffusion (extracellular to periplasm), no gene assigned.
- 2',3'-Cyclic UMP [extracellular space] ⇌ 2',3'-Cyclic UMP [periplasm]. 23cUMP transport via diffusion (extracellular to periplasm), no gene assigned.
- N-Acetyl-D-glucosamine [extracellular space] ⇌ N-Acetyl-D-glucosamine [periplasm]. N-Acetyl-D-glucosamine transport via diffusion (extracellular to periplasm), no gene assigned.
- Adenine [extracellular space] ⇌ Adenine [periplasm]. Adenine transport via diffusion (extracellular to periplasm), no gene assigned.
- 2-Aminoethylphosphonate [extracellular space] ⇌ 2-Aminoethylphosphonate [periplasm]. AEP transport via diffusion extracellular to periplasm, no gene assigned.
- L-Alanine [extracellular space] ⇌ L-Alanine [periplasm]. L-alanine transport via diffusion (extracellular to periplasm), no gene assigned.
- L-Arabinose [extracellular space] ⇌ L-Arabinose [periplasm]. L-arabinose transport via diffusion (extracellular to periplasm), no gene assigned.
- L-Arginine [extracellular space] ⇌ L-Arginine [periplasm]. L-arginine transport via diffusion (extracellular to periplasm), no gene assigned.
- L-Asparagine [extracellular space] ⇌ L-Asparagine [periplasm]. L-asparagine transport via diffusion (extracellular to periplasm), no gene assigned.
- Cadmium [extracellular space] ⇌ Cadmium [periplasm]. Cadmium (Cd+2) transport via diffusion (extracellular to periplasm), no gene assigned.
- Choline [extracellular space] ⇌ Choline [periplasm]. Choline transport via diffusion (extracellular to periplasm), no gene assigned.
- Cellobiose [extracellular space] ⇌ Cellobiose [periplasm]. Cellobiose transport transport via diffusion extracellular to periplasm, no gene assigned.
- Chloride [extracellular space] ⇌ Chloride [periplasm]. Chloride (Cl-1) transport via diffusion (extracellular to periplasm), no gene assigned.
- Chloramphenicol [extracellular space] ⇌ Chloramphenicol [periplasm]. Chloramphenicol transport via diffusion (extracellular to periplasm), no gene assigned.
- CO2 [extracellular space] ⇌ CO2 [periplasm]. CO2 transport via diffusion (extracellular to periplasm), spontaneous (no gene).
- D-Alanine [extracellular space] ⇌ D-Alanine [periplasm]. D-Alanine transport via diffusion (extracellular to periplasm), no gene assigned.
- DAMP [extracellular space] ⇌ DAMP [periplasm]. DAMP transport via diffusion (extracellular to periplasm), no gene assigned.
- Decanoate (n-C10:0) [extracellular space] ⇌ Decanoate (n-C10:0) [periplasm]. Decanoate transport via diffusion (extracellular to periplasm), no gene assigned.
- DCMP [extracellular space] ⇌ DCMP [periplasm]. DCMP transport via diffusion (extracellular to periplasm), no gene assigned.
- DGMP [extracellular space] ⇌ DGMP [periplasm]. DGMP transport via diffusion (extracellular to periplasm), no gene assigned.
- DIMP C10H12N4O7P [extracellular space] ⇌ DIMP C10H12N4O7P [periplasm]. DIMP transport via diffusion (extracellular to periplasm), no gene assigned.
- Doxorubicin [extracellular space] ⇌ Doxorubicin [periplasm]. Doxorubicin transport via diffusion (extracellular to periplasm), no gene assigned.
- DTMP [extracellular space] ⇌ DTMP [periplasm]. DTMP transport via diffusion (extracellular to periplasm), no gene assigned.
- DUMP [extracellular space] ⇌ DUMP [periplasm]. DUMP transport via diffusion (extracellular to periplasm), no gene assigned.
- D-Lactate [extracellular space] ⇌ D-Lactate [periplasm]. D-lactate transport via diffusion (extracellular to periplasm), no gene assigned.
- Ethanolamine [extracellular space] ⇌ Ethanolamine [periplasm]. Ethanolamine transport via diffusion (extracellular), no gene assigned.
- Fe2+ [extracellular space] ⇌ Fe2+ [periplasm]. Iron (II) transport via diffusion (extracellular to periplasm), encoded by k141_90_74.
- D-Fructose [extracellular space] ⇌ D-Fructose [periplasm]. D-fructose transport via diffusion (extracellular to periplasm), no gene assigned.
- L-Fucose [extracellular space] ⇌ L-Fucose [periplasm]. L-fucose transport via diffusion (extracellular to periplasm), no gene assigned.
- Fusidic acid [extracellular space] ⇌ Fusidic acid [periplasm]. Fusidic acid transport via diffusion (extracellular to periplasm), no gene assigned.
- Beta D-Galactose [extracellular space] ⇌ Beta D-Galactose [periplasm]. Beta D-galactose transport via diffusion (extracellular to periplasm), no gene assigned.
- D-Glucuronate [extracellular space] ⇌ D-Glucuronate [periplasm]. D-glucuronat transport via diffusion (extracellular to periplasm), no gene assigned.
- L-Glutamine [extracellular space] ⇌ L-Glutamine [periplasm]. L-glutamine transport via diffusion (extracellular to periplasm), no gene assigned.
- Glycine betaine [extracellular space] ⇌ Glycine betaine [periplasm]. Glycine betaine transport via diffusion (extracellular to periplasm), no gene assigned.
- Glycerol 2-phosphate [extracellular space] ⇌ Glycerol 2-phosphate [periplasm]. Glycerol-2-phosphate transport via diffusion (extracellular to periplasm), no gene assigned.
- Glycolate [extracellular space] ⇌ Glycolate [periplasm]. Glycolate transport via diffusion (extracellular to periplasm), no gene assigned.
- Glycerol [extracellular space] ⇌ Glycerol [periplasm]. Glycerol transport via diffusion (extracellular to periplasm), no gene assigned.
- Glycine [extracellular space] ⇌ Glycine [periplasm]. Glycine transport via diffusion (extracellular to periplasm), no gene assigned.
- Hydrogen peroxide [extracellular space] ⇌ Hydrogen peroxide [periplasm]. Hydrogen peroxide transport via diffusion (external), spontaneous (no gene).
- H2O [extracellular space] ⇌ H2O [periplasm]. H2O transport via diffusion (extracellular to periplasm), encoded by k141_308_101 (can also be spontaneous).
- Hexanoate (n-C6:0) [extracellular space] ⇌ Hexanoate (n-C6:0) [periplasm]. Hexanoate transport via diffusion (extracellular to periplasm), no gene assigned.
- L-Isoleucine [extracellular space] ⇌ L-Isoleucine [periplasm]. L-isoleucine transport via diffusion (extracellular to periplasm), no gene assigned.
- IMP [extracellular space] ⇌ IMP [periplasm]. IMP transport via diffusion (extracellular to periplasm), no gene assigned.
- Indole [extracellular space] ⇌ Indole [periplasm]. Indole transport via diffusion (extracellular to periplasm), no gene assigned.
- L-alanine-L-glutamate [extracellular space] ⇌ L-alanine-L-glutamate [periplasm]. L-alanyl-L-glutamate transport via diffusion (extracellular to periplasm), no gene assigned.
- Lactose [extracellular space] ⇌ Lactose [periplasm]. Lactose transport via diffusion (extracellular to periplasm), no gene assigned.
- L-Leucine [extracellular space] ⇌ L-Leucine [periplasm]. L-leucine transport via diffusion (extracellular to periplasm), no gene assigned.
- L-Lactate [extracellular space] ⇌ L-Lactate [periplasm]. L-lactate transport via diffusion (extracellular to periplasm), no gene assigned.
- 2(alpha-D-Mannosyl)-D-glycerate [extracellular space] ⇌ 2(alpha-D-Mannosyl)-D-glycerate [periplasm]. 2-O-alpha-mannosyl-D-glycerate transport via diffusion (extracellular to periplasm), no gene assigned.
- Methanol [extracellular space] ⇌ Methanol [periplasm]. Methanol transport via diffusion (extracellular to periplasm), spontaneous (no gene).
- L-Methionine [extracellular space] ⇌ L-Methionine [periplasm]. L-methionine transport via diffusion (extracellular to periplasm), no gene assigned.
- Magnesium [extracellular space] ⇌ Magnesium [periplasm]. Magnesium (Mg+2) transport via diffusion (extracellular to periplasm), encoded by k141_184_10.
- Nitrous oxide [extracellular space] ⇌ Nitrous oxide [periplasm]. Nitrious oxide transport via diffusion (extracellular to periplasm), no gene assigned.
- Ammonium [extracellular space] ⇌ Ammonium [periplasm]. Ammonia transport via diffusion (extracellular to periplasm), spontaneous (no gene).
- Nitrite [extracellular space] ⇌ Nitrite [periplasm]. Nitrite transport via diffusion (extracellular to periplasm), no gene assigned.
- Nitrate [extracellular space] ⇌ Nitrate [periplasm]. Nitrate transport via diffusion (extracellular to periplasm), no gene assigned.
- O2 [extracellular space] ⇌ O2 [periplasm]. Oxygen transport via diffusion (extracellular to periplasm), spontaneous (no gene).
- Octanoate (n-C8:0) [extracellular space] ⇌ Octanoate (n-C8:0) [periplasm]. Octanoate transport via diffusion (extracellular to periplasm), no gene assigned.
- Phenylacetaldehyde [extracellular space] ⇌ Phenylacetaldehyde [periplasm]. Phenethylacetaldehyde transport via diffusion (extracellular to periplasm), no gene assigned.
- Phenethylamine [extracellular space] ⇌ Phenethylamine [periplasm]. Phenethylamine transport via diffusion (extracellular to periplasm), no gene assigned.
- Phosphonate [extracellular space] ⇌ Phosphonate [periplasm]. Phosphonate transport via diffusion (extracellular to periplasm), no gene assigned.
- L-Prolinylglycine [extracellular space] ⇌ L-Prolinylglycine [periplasm]. L-Prolinylglycine transport via diffusion (extracellular to periplasm), no gene assigned.
- L-Proline [extracellular space] ⇌ L-Proline [periplasm]. L-proline transport via diffusion (extracellular to periplasm), no gene assigned.
- O-Phospho-L-serine [extracellular space] ⇌ O-Phospho-L-serine [periplasm]. Phospho-L-serine transport via diffusion (extracellular to periplasm), no gene assigned.
- Putrescine [extracellular space] ⇌ Putrescine [periplasm]. Putrescine transport via diffusion (extracellular to periplasm), no gene assigned.
- Alpha-D-Ribose 5-phosphate [extracellular space] ⇌ Alpha-D-Ribose 5-phosphate [periplasm]. Ribose 5-phosphate transport via diffusion (extracellular to periplasm), no gene assigned.
- Raffinose [extracellular space] ⇌ Raffinose [periplasm]. Raffinose transport transport via diffusion extracellular to periplasm, no gene assigned.
- Selenate [extracellular space] ⇌ Selenate [periplasm]. Selenate transport via diffusion (extracellular to periplasm), no gene assigned.
- Sulfite [extracellular space] ⇌ Sulfite [periplasm]. Sulfite transport via diffusion (extracellular to periplasm), no gene assigned.
- Sulfate [extracellular space] ⇌ Sulfate [periplasm]. Sulfate transport via diffusion (extracellular to periplasm), encoded by k141_102_1.
- D-tartrate [extracellular space] ⇌ D-tartrate [periplasm]. D-tartrate transport via diffusion (extracellular to periplasm), no gene assigned.
- L-Threonine O-3-phosphate [extracellular space] ⇌ L-Threonine O-3-phosphate [periplasm]. Phospho-L-threonine transport via diffusion (extracellular to periplasm), no gene assigned.
- Trehalose [extracellular space] ⇌ Trehalose [periplasm]. Trehalose transport via diffusion (extracellular to periplasm), no gene assigned.
- Thiosulfate [extracellular space] ⇌ Thiosulfate [periplasm]. Thiosulfate transport via diffusion (extracellular to periplasm), no gene assigned.
- Tetracycline [extracellular space] ⇌ Tetracycline [periplasm]. Tetracycline transport via diffusion (extracellular to periplasm), no gene assigned.
- UDPglucose [extracellular space] ⇌ UDPglucose [periplasm]. UDPglucose transport via diffusion (extracellular to periplasm), no gene assigned.
- Urate [extracellular space] ⇌ Urate [periplasm]. Uric acid transport, no gene assigned.
- Urea [extracellular space] ⇌ Urea [periplasm]. Urea transport via diffusion (extracellular to periplasm), no gene assigned.
- L-Valine [extracellular space] ⇌ L-Valine [periplasm]. L-valine transport via diffusion (extracellular to periplasm), no gene assigned.
- Xanthosine 5'-phosphate [extracellular space] ⇌ Xanthosine 5'-phosphate [periplasm]. XMP transport via diffusion (extracellular to periplasm), no gene assigned.
- D-Xylose [extracellular space] ⇌ D-Xylose [periplasm]. D-xylose transport via diffusion (extracellular to periplasm), no gene assigned.

Genes: k141_90_74, k141_308_101, k141_184_10, k141_102_1

Subsystem: Transport, Outer Membrane Porin